Path2Models BMID000000141926: Valine, leucine and isoleucine biosynthesis
Organism: Mycobacterium sp. (strain KMS)
24 reactions and 24 genes.
The model assigns no subsystems; reactions are grouped by the KEGG pathway of their KEGG reaction, so a group may be only a fragment of its pathway. Arrows are two-way because the pipeline did not curate directions.

- H2O + citraconate(2-) <-> D-erythro-3-methylmalate(2-) in the intracellular. R03898 (EC 4.2.1.35), encoded by Mkms_1967 or Mkms_1968.
- NADH(2-) + CO(2) + 2-oxobutanoate <-> D-erythro-3-methylmalate(2-) + NAD(+) in the intracellular. (2R,3S)-3-methylmalate:NAD+ oxidoreductase (EC 1.1.1.85, 1.1.1.n5), encoded by Mkms_1957 or Mkms_2617.
- H(+) + NADH(2-) + (2S)-2-isopropyl-3-oxosuccinate(2-) <-> NAD(+) + (2R,3S)-3-isopropylmalate(2-) in the intracellular. 3-Isopropylmalate:NAD+ oxidoreductase (EC 1.1.1.85), encoded by Mkms_1957 or Mkms_2617 or MetaCyc_GH4X_1968_MONOMER or MetaCyc_GH4X_2634_MONOMER.
- (2R,3S)-3-isopropylmalate(2-) <-> 2-isopropylmaleate(2-) + H2O in the intracellular. 3-Isopropylmalate hydro-lyase (EC 4.2.1.33), encoded by Mkms_1967 or Mkms_1968 or MetaCyc_GH4X_1980_MONOMER or MetaCyc_GH4X_1981_MONOMER.
- (2S)-2-isopropylmalate(2-) <-> 2-isopropylmaleate(2-) + H2O in the intracellular. 2-Isopropylmalate hydro-lyase (EC 4.2.1.33), encoded by Mkms_1967 or Mkms_1968 or MetaCyc_GH4X_1980_MONOMER or MetaCyc_GH4X_1981_MONOMER.
- H(+) + NADH(2-) + NH4(+) + 4-methyl-2-oxopentanoate <-> L-leucine zwitterion + H2O + NAD(+) in the intracellular. L-leucine:NAD+ oxidoreductase (deaminating) (EC 1.4.1.9), encoded by Mkms_3370.
- 4-methyl-2-oxopentanoate + L-glutamate <-> L-leucine zwitterion + 2-oxoglutarate in the intracellular. L-Leucine:2-oxoglutarate aminotransferase (EC 2.6.1.42, 2.6.1.6, 2.6.1.67), encoded by Mkms_3370 or MetaCyc_GH4X_3395_MONOMER.
- 3-methyl-2-oxobutanoate + L-glutamate <-> L-valine zwitterion + 2-oxoglutarate in the intracellular. L-Valine:2-oxoglutarate aminotransferase (EC 2.6.1.42, 2.6.1.6), encoded by Mkms_3370 or Mkms_0451 or MetaCyc_GH4X_3395_MONOMER.
- 2-oxoglutarate + L-isoleucine zwitterion <-> (S)-3-methyl-2-oxovalerate + L-glutamate in the intracellular. L-Isoleucine:2-oxoglutarate aminotransferase (EC 2.6.1.42, 2.6.1.67), encoded by Mkms_3370 or MetaCyc_GH4X_3395_MONOMER.
- H2O + (S)-3-methyl-2-oxovalerate <-> (2R,3R)-2,3-dihydroxy-3-methylpentanoate in the intracellular. (R)-2,3-Dihydroxy-3-methylpentanoate hydro-lyase (EC 4.2.1.9), encoded by Mkms_0155 or MetaCyc_GH4X_158_MONOMER.
- H(+) + (R)-3-hydroxy-3-methyl-2-oxopentanoate + NADPH <-> (2R,3R)-2,3-dihydroxy-3-methylpentanoate + NADP(+) in the intracellular. (R)-2,3-Dihydroxy-3-methylpentanoate:NADP+ oxidoreductase (isomerizing) (EC 1.1.1.86), encoded by Mkms_1954.
- H(+) + 3-hydroxy-3-methyl-2-oxobutanoate + NADPH <-> NADP(+) + 2,3-dihydroxy-3-methylbutanoate in the intracellular. (R)-2,3-Dihydroxy-3-methylbutanoate:NADP+ oxidoreductase (isomerizing) (EC 1.1.1.86), encoded by Mkms_1954.
- 2,3-dihydroxy-3-methylbutanoate <-> H2O + 3-methyl-2-oxobutanoate in the intracellular. 2,3-Dihydroxy-3-methylbutanoate hydro-lyase (EC 4.2.1.9), encoded by Mkms_0155 or MetaCyc_GH4X_158_MONOMER.
- H2O + acetyl-CoA(4-) + 3-methyl-2-oxobutanoate <-> H(+) + CoA + (2S)-2-isopropylmalate(2-) in the intracellular. acetyl-CoA:3-methyl-2-oxobutanoate C-acetyltransferase (thioester-hydrolysing, carboxymethyl-forming) (EC 2.3.3.13, 4.1.3.12), encoded by Mkms_4987 or MetaCyc_GH4X_5037_MONOMER.
- 3-methyl-2-oxobutanoate + L-alanine zwitterion <-> L-valine zwitterion + pyruvate in the intracellular. L-Valine:pyruvate aminotransferase (EC 2.6.1.66), encoded by Mkms_0451 or Mkms_3370.
- H(+) + 2-oxobutanoate + pyruvate <-> (S)-2-hydroxy-2-ethyl-3-oxobutanoate + CO(2) in the intracellular. pyruvate:2-oxobutanoate acetaldehydetransferase (decarboxylating) (EC 2.2.1.6, 4.1.3.18), encoded by Mkms_1952 or Mkms_1953 or Mkms_2982 or MetaCyc_GH4X_1963_MONOMER or MetaCyc_GH4X_1964_MONOMER.
- (S)-2-hydroxy-2-ethyl-3-oxobutanoate <-> (R)-3-hydroxy-3-methyl-2-oxopentanoate in the intracellular. (S)-2-Aceto-2-hydroxybutanoate:NADP+ oxidoreductase (isomerizing) (EC 1.1.1.86, 5.4.99.3), encoded by Mkms_1954.
- H(+) + 2 pyruvate <-> CO(2) + 2-acetyllactate in the intracellular. pyruvate:pyruvate acetaldehydetransferase (decarboxylating) (EC 2.2.1.6, 4.1.3.18), encoded by Mkms_1952 or Mkms_1953 or Mkms_2982 or MetaCyc_GH4X_1963_MONOMER or MetaCyc_GH4X_1964_MONOMER.
- 3-hydroxy-3-methyl-2-oxobutanoate <-> 2-acetyllactate in the intracellular. 2-Acetolactate methylmutase (EC 1.1.1.86, 5.4.99.3), encoded by Mkms_1954.
- H(+) + (2S)-2-isopropyl-3-oxosuccinate(2-) <-> CO(2) + 4-methyl-2-oxopentanoate in the intracellular. R01652 (EC 1.1.1.85), encoded by Mkms_1957 or Mkms_2617.
- H(+) + NADH(2-) + NH4(+) + 3-methyl-2-oxobutanoate <-> L-valine zwitterion + H2O + NAD(+) in the intracellular. L-Valine:NAD+ oxidoreductase(deaminating) (EC 1.4.1.23, 1.4.1.9), encoded by Mkms_0451 or Mkms_3370.
- H2O + L-isoleucine zwitterion + NAD(+) <-> H(+) + NADH(2-) + NH4(+) + (S)-3-methyl-2-oxovalerate in the intracellular. L-Isoleucine:NAD+ oxidoreductase(deaminating) (EC 1.4.1.9), encoded by Mkms_3370.
- NH4(+) + 2-oxobutanoate <-> L-threonine zwitterion in the intracellular. L-threonine ammonia-lyase (2-oxobutanoate-forming) (EC 4.3.1.19), encoded by Mkms_2775 or Mkms_3143 or MetaCyc_GH4X_3166_MONOMER.
- H2O + citraconate(2-) <-> D-citramalate(2-) in the intracellular. (R)-2-Methylmalate hydro-lyase (EC 4.2.1.35), encoded by Mkms_1967 or Mkms_1968.

Genes: Mkms_2775, Mkms_3143, MetaCyc_GH4X_3166_MONOMER, Mkms_3370, Mkms_0451, MetaCyc_GH4X_3395_MONOMER, Mkms_1967, Mkms_1968, Mkms_1957, Mkms_2617, Mkms_1954, MetaCyc_GH4X_1980_MONOMER, MetaCyc_GH4X_1981_MONOMER, MetaCyc_GH4X_1968_MONOMER, MetaCyc_GH4X_2634_MONOMER, Mkms_4987, MetaCyc_GH4X_5037_MONOMER, Mkms_0155, MetaCyc_GH4X_158_MONOMER, Mkms_1952, Mkms_1953, Mkms_2982, MetaCyc_GH4X_1963_MONOMER, MetaCyc_GH4X_1964_MONOMER